SRR9220080.asm1 (Gibbons-Lab/2021_microbiome_course_data): Folate biosynthesis
Organism: an organism or community that the file does not name
5 reactions and 3 genes.
The model file names no subsystems; reactions are grouped by the subsystem or pathway that their identifiers have in BiGG, VMH, KEGG or MetaCyc, so a group may be only a fragment of its pathway.

1. Dihydrofolate:NAD+ oxidoreductase, EC 1.5.1.3
   Folate + H+ + NADH => 7,8-Dihydrofolate + NAD+  (cytosol)
   Genes: k141_80_50

2. Dihydroneopterin aldolase
   Dihydroneopterin => 2 Amino 4 hydroxy 6 hydroxymethyl 7 8 dihydropteridine + Glycolaldehyde  (cytosol)
   Genes: k141_80_25

3. Dihydropteroate synthase
   2 Amino 4 hydroxy 6 hydroxymethyl 7 8 dihydropteridine + 4-Aminobenzoate => Dihydropteroate + H2O  (cytosol)
   Genes: k141_80_26

4. 5,6,7,8-Tetrahydrofolate:NAD+ oxidoreductase, EC 1.5.1.3
   Folate + 2 H+ + 2 NADH => 2 NAD+ + 5,6,7,8-Tetrahydrofolate  (cytosol)
   Genes: k141_80_50

5. 5,6,7,8-Tetrahydrofolate:NADP+ oxidoreductase, EC 1.5.1.3
   Folate + 2 H+ + 2 NADPH => 2 NADP+ + 5,6,7,8-Tetrahydrofolate  (cytosol)
   Genes: k141_80_50